Geraniol degradation in Lacticaseibacillus pantheris DSM 15945 = JCM 12539 = NBRC 106106
Subsystem of Lactobacillus pantheris DSM 15945 = JCM 12539 = NBRC 106106 (Tjmoutinho/Lactobacillus), a genome-scale metabolic model of Lacticaseibacillus pantheris DSM 15945 = JCM 12539 = NBRC 106106. It holds 3 reactions and 1 gene.
The model file names no subsystems; reactions are grouped by the subsystem or pathway that their identifiers have in BiGG, VMH, KEGG or MetaCyc, so a group may be only a fragment of its pathway.

reaction | equation | compartment | EC | gene rule | PMID
rxn07875 | H2O + NAD + Geranial <=> NADH + 2 H+ + Geranic acid | cytosol | 1.2.1.-, 1.2.1.86 | 1423783_._3_._peg_._1099 | -
rxn07876 | H2O + NAD + (R)-(+)-Citronellal <=> NADH + 2 H+ + Citronellate | cytosol | 1.2.1.- | 1423783_._3_._peg_._1099 | -
rxn07885 | H2O + NAD + (S)-(-)-Citronellal <=> NADH + 2 H+ + Citronellate | cytosol | 1.2.1.- | 1423783_._3_._peg_._1099 | -